A KEGG organism pathway
Organism: Prunus dulcis (almond) (Eukaryotes > Plants > Eudicots > Rose family)
Genes are placed on KEGG's reference pathway by orthology. The organism may not use every step.
Only part of this genome's gene assignments is listed here. (part 2 of 2)

[Further reactions]
Uroporphyrinogen III <=> Precorrin 2. 2 S-Adenosyl-L-methionine + Uroporphyrinogen III <=> 2 S-Adenosyl-L-homocysteine + Precorrin 2 (R03194, EC 2.1.1.107). Catalysed by uroporphyrin-III C-methyltransferase: 117619878.
Isocitrate <=> Glyoxylate. Isocitrate <=> Succinate + Glyoxylate (R00479, EC 4.1.3.1). Catalysed by isocitrate/methylisocitrate lyase: 117620574.
Isocitrate <=> 2-Oxoglutarate. Isocitrate + NAD+ <=> 2-Oxoglutarate + CO2 + NADH + H+ (R00709, EC 1.1.1.41). Catalysed by isocitrate dehydrogenase (NAD+): 117629861, 117634550, 117637977.
3-Phospho-D-glycerate <=> 3-Phosphonooxypyruvate. 3-Phospho-D-glycerate + NAD+ <=> 3-Phosphonooxypyruvate + NADH + H+ (R01513, EC 1.1.1.95). Catalysed by D-3-phosphoglycerate dehydrogenase / 2-oxoglutarate reductase: 117621527, 117636336.
D-Glyceraldehyde 3-phosphate <=> 3-Phospho-D-glycerate. D-Glyceraldehyde 3-phosphate + NADP+ + H2O <=> 3-Phospho-D-glycerate + NADPH + H+ (R01058, EC 1.2.1.9). Catalysed by glyceraldehyde-3-phosphate dehydrogenase (NADP+): 117634827.
D-Fructose 6-phosphate <=> D-Fructose 1,6-bisphosphate. Diphosphate + D-Fructose 6-phosphate <=> Orthophosphate + D-Fructose 1,6-bisphosphate (R00764, EC 2.7.1.90). Catalysed by diphosphate-dependent phosphofructokinase: 117621519, 117624441, 117627664.
D-Ribose 5-phosphate <=> 5-Phospho-alpha-D-ribose 1-diphosphate. ATP + D-Ribose 5-phosphate <=> AMP + 5-Phospho-alpha-D-ribose 1-diphosphate (R01049, EC 2.7.6.1). Catalysed by ribose-phosphate pyrophosphokinase: 117617244, 117629345.
Delta1-Piperideine-2-carboxylate <=> L-Pipecolate. L-Pipecolate + NAD+ <=> Delta1-Piperideine-2-carboxylate + NADH + H+ (R02201, EC 1.5.1.1). Catalysed by 1-piperideine-2-carboxylate/1-pyrroline-2-carboxylate reductase [NAD(P)H]: 117617698.
L-Pipecolate <=> (S)-2,3,4,5-Tetrahydropyridine-2-carboxylate. L-Pipecolate + Oxygen <=> (S)-2,3,4,5-Tetrahydropyridine-2-carboxylate + Hydrogen peroxide (R02204, EC 1.5.3.7). Catalysed by sarcosine oxidase / L-pipecolate oxidase: 117614644, 117614699, 117616357.
L-2-Aminoadipate 6-semialdehyde <=> L-2-Aminoadipate. L-2-Aminoadipate 6-semialdehyde + NAD+ + H2O <=> L-2-Aminoadipate + NADH + H+ (R03102, EC 1.2.1.31). Catalysed by aldehyde dehydrogenase family 7 member A1: 117634377.
L-2-Aminoadipate 6-semialdehyde <=> L-2-Aminoadipate. L-2-Aminoadipate 6-semialdehyde + NADP+ + H2O <=> L-2-Aminoadipate + NADPH + H+ (R03103, EC 1.2.1.31). Catalysed by aldehyde dehydrogenase family 7 member A1: 117634377.
L-Serine <=> O-Acetyl-L-serine. L-Serine + Acetyl-CoA <=> O-Acetyl-L-serine + CoA (R00586, EC 2.3.1.30). Catalysed by serine O-acetyltransferase: 117624345, 117624584, 117634016, 117635956.
Hydrogen sulfide + O-Acetyl-L-serine <=> Acetate + L-Cysteine. O-Acetyl-L-serine + Hydrogen sulfide <=> L-Cysteine + Acetate (R00897, EC 2.5.1.47). Catalysed by cysteine synthase: 117624504, 117630156, 117630670, 117630908, 117634680; L-3-cyanoalanine synthase/ cysteine synthase: 117619863.
L-Serine <=> 5,10-Methylenetetrahydromethanopterin. L-Serine + 5,6,7,8-Tetrahydromethanopterin <=> 5,10-Methylenetetrahydromethanopterin + Glycine + H2O (R09099, EC 2.1.2.1). Catalysed by glycine hydroxymethyltransferase: 117621495, 117622879, 117629988, 117634658, 117637944, 117638829.
2-Phospho-D-glycerate <=> 3-Phospho-D-glycerate (R01518, EC 5.4.2.11, 5.4.2.12). Catalysed by 2,3-bisphosphoglycerate-dependent phosphoglycerate mutase: 117631170, 117635688; 2,3-bisphosphoglycerate-independent phosphoglycerate mutase: 117631026; 2,3-bisphosphoglycerate-dependent phosphoglycerate mutase: 117634382, 117634383.
alpha-D-Glucose 6-phosphate <=> beta-D-Fructose 6-phosphate (R02740, EC 5.3.1.9). Catalysed by glucose-6-phosphate isomerase: 117625876, 117638374.
Homogentisate <=> 4-Maleylacetoacetate. Homogentisate + Oxygen <=> 4-Maleylacetoacetate (R02519, EC 1.13.11.5). Catalysed by homogentisate 1,2-dioxygenase: 117624844.
4-Maleylacetoacetate <=> 4-Fumarylacetoacetate (R03181, EC 5.2.1.2). Catalysed by maleylacetoacetate isomerase: 117613796, 117619855.
3-Fumarylpyruvate <=> Fumarate + Pyruvate. 3-Fumarylpyruvate + H2O <=> Fumarate + Pyruvate (R01085, EC 3.7.1.5). Catalysed by acylpyruvate hydrolase: 117616374.
Formate <=> CO2. Formate + NAD+ <=> H+ + CO2 + NADH (R00519, EC 1.17.1.9). Catalysed by formate dehydrogenase: 117621469.
S-(Hydroxymethyl)glutathione <=> S-Formylglutathione. S-(Hydroxymethyl)glutathione + NAD+ <=> S-Formylglutathione + NADH + H+ (R06983, EC 1.1.1.284). Catalysed by S-(hydroxymethyl)glutathione dehydrogenase / alcohol dehydrogenase: 117618476, 117636152, 117636442, 117636594.
S-Formylglutathione <=> Formate. S-Formylglutathione + H2O <=> Formate + Glutathione (R00527, EC 3.1.2.12). Catalysed by S-formylglutathione hydrolase: 117635109.
D-Gluconic acid <=> 6-Phospho-D-gluconate. ATP + D-Gluconic acid <=> ADP + 6-Phospho-D-gluconate (R01737, EC 2.7.1.12). Catalysed by gluconokinase: 117619175.
L-Aspartate 4-semialdehyde <=> (2S,4S)-4-Hydroxy-2,3,4,5-tetrahydrodipicolinate. L-Aspartate 4-semialdehyde + Pyruvate <=> (2S,4S)-4-Hydroxy-2,3,4,5-tetrahydrodipicolinate + H2O (R10147, EC 4.3.3.7). Catalysed by 4-hydroxy-tetrahydrodipicolinate synthase: 117619783.
Xanthine <=> Urate. Xanthine + NAD+ + H2O <=> Urate + NADH + H+ (R02103, EC 1.17.1.4). Catalysed by xanthine dehydrogenase/oxidase: 117624343.
Urate <=> 5-Hydroxyisourate. Urate + Oxygen + H2O <=> 5-Hydroxyisourate + Hydrogen peroxide (R02106, EC 1.7.3.3). Catalysed by urate oxidase: 117618742.
(S)-Allantoin <=> Allantoate. (S)-Allantoin + H2O <=> Allantoate (R02425, EC 3.5.2.5). Catalysed by allantoinase: 117624776, 117626591.
Urea <=> HCO3- + Ammonia. Urea + 2 H2O <=> HCO3- + 2 Ammonia (R13420, EC 3.5.1.5). Catalysed by urease: 117615167.
Ammonia <=> L-Glutamine. ATP + L-Glutamate + Ammonia <=> ADP + Orthophosphate + L-Glutamine (R00253, EC 6.3.1.2). Catalysed by glutamine synthetase: 117621563, 117625588, 117627424, 117637251.
(S)-Ureidoglycolate <=> Ammonia + CO2. (S)-Ureidoglycolate + H2O <=> Glyoxylate + 2 Ammonia + CO2 (R00469, EC 3.5.1.116). Catalysed by ureidoglycolate amidohydrolase: 117637071.
Allantoate <=> (S)-Ureidoglycine. Allantoate + H2O <=> (S)-Ureidoglycine + Ammonia + CO2 (R02423, EC 3.5.3.9). Catalysed by allantoate deiminase: 117623968.
(S)-Ureidoglycine <=> (S)-Ureidoglycolate. (S)-Ureidoglycine + H2O <=> (S)-Ureidoglycolate + Ammonia (R05554, EC 3.5.3.26). Catalysed by (S)-ureidoglycine aminohydrolase: 117628701.
1,3,7-Trimethyluric acid <=> 3,6,8-Trimethylallantoin. 1,3,7-Trimethyluric acid + Oxygen + 2 H2O <=> 3,6,8-Trimethylallantoin + CO2 + Hydrogen peroxide (R07981, EC 1.7.3.3). Catalysed by urate oxidase: 117618742.
Acrylic acid <=> Acrylamide. Acrylic acid + Ammonia <=> Acrylamide + H2O (R05551, EC 3.5.1.4). Catalysed by amidase: 117632168, 117637387, 117637400, 117638778.
Sulfate <=> Adenylyl sulfate. ADP + Sulfate <=> Orthophosphate + Adenylyl sulfate (R00530, EC 2.7.7.5). Catalysed by sulfate adenylyltransferase (ADP) / adenylylsulfatase: 117627878.
3'-Phosphoadenylyl sulfate <=> Adenylyl sulfate. 3'-Phosphoadenylyl sulfate + H2O <=> Adenylyl sulfate + Orthophosphate (R00508, EC 3.1.3.7). Catalysed by 3'(2'), 5'-bisphosphate nucleotidase: 117624395, 117624822, 117624900; 3'(2'), 5'-bisphosphate nucleotidase / inositol polyphosphate 1-phosphatase: 117625973.
Sulfite <=> Sulfate. Sulfite + Oxygen + H2O <=> Sulfate + Hydrogen peroxide (R00533, EC 1.8.3.1). Catalysed by sulfite oxidase: 117616545, 117621129.
Sulfite <=> Adenylyl sulfate. AMP + Sulfite + Glutathione disulfide <=> Adenylyl sulfate + 2 Glutathione (R05717, EC 1.8.4.9). Catalysed by adenylyl-sulfate reductase (glutathione): 117624010, 117624459.
O-Succinyl-L-homoserine + Hydrogen sulfide <=> L-Homocysteine + Succinate (R01288, EC 2.5.1.48). Catalysed by cystathionine gamma-synthase: 117621388.
S-Sulfanylglutathione <=> Sulfite. S-Sulfanylglutathione + Oxygen + H2O <=> Glutathione + Sulfite (R08678, EC 1.13.11.18). Catalysed by sulfur dioxygenase: 117622950.
Thiosulfate <=> Sulfite. Thiosulfate + Cyanide ion <=> Sulfite + Thiocyanate (R01931, EC 2.8.1.1). Catalysed by thiosulfate/3-mercaptopyruvate sulfurtransferase: 117624482.
D-Glucose 1-phosphate <=> UDP-glucose. UTP + D-Glucose 1-phosphate <=> Diphosphate + UDP-glucose (R00289, EC 2.7.7.64, 2.7.7.9). Catalysed by UTP--glucose-1-phosphate uridylyltransferase: 117618865, 117621259; UDP-sugar pyrophosphorylase: 117614229.
UDP-glucose <=> UDP-glucuronate. UDP-glucose + H2O + 2 NAD+ <=> UDP-glucuronate + 2 NADH + 2 H+ (R00286, EC 1.1.1.22). Catalysed by UDPglucose 6-dehydrogenase: 117621449, 117627154, 117627710, 117627925, 117634633.
O-Phospho-L-serine <=> L-Serine. O-Phospho-L-serine + H2O <=> L-Serine + Orthophosphate (R00582, EC 3.1.3.3). Catalysed by phosphoserine phosphatase: 117628469.
Ethanol <=> Acetaldehyde. Ethanol + NADP+ <=> Acetaldehyde + NADPH + H+ (R00746, EC 1.1.1.2). Catalysed by alcohol dehydrogenase (NADP+): 117630955, 117631179, 117631180, 117631183, 117631821, 117634812.
Ethanol <=> Acetaldehyde. Ethanol + NAD+ <=> Acetaldehyde + NADH + H+ (R00754, EC 1.1.1.1). Catalysed by alcohol dehydrogenase: 117627483, 117627849; S-(hydroxymethyl)glutathione dehydrogenase / alcohol dehydrogenase: 117618476, 117636152, 117636442, 117636594; alcohol dehydrogenase class-P: 117627483, 117627849, 117612246, 117636293, 117637892, 117637893, 117638868, 117638869.
D-Fructose 1-phosphate <=> Glycerone phosphate. D-Fructose 1-phosphate <=> Glycerone phosphate + D-Glyceraldehyde (R02568, EC 4.1.2.13). Catalysed by fructose-bisphosphate aldolase, class I: 117626235, 117629903, 117633002, 117633664, 117633665, 117633725, 117636924.
alpha-D-Glucose <=> beta-D-Glucose (R01602, EC 5.1.3.3). Catalysed by aldose 1-epimerase: 117622510, 117626957, 117628091.
beta-D-Glucose <=> beta-D-Glucose 6-phosphate. ATP + beta-D-Glucose <=> ADP + beta-D-Glucose 6-phosphate (R01600, EC 2.7.1.1). Catalysed by hexokinase: 117615931, 117621533, 117624487, 117633717.
alpha-D-Glucose <=> alpha-D-Glucose 6-phosphate. ATP + alpha-D-Glucose <=> ADP + alpha-D-Glucose 6-phosphate (R01786, EC 2.7.1.1). Catalysed by hexokinase: 117615931, 117621533, 117624487, 117633717.
D-Glucose 1-phosphate <=> alpha-D-Glucose 6-phosphate (R00959, EC 5.4.2.2). Catalysed by phosphoglucomutase: 117617771, 117628789.
Benzoyl phosphate <=> Benzoate. Benzoyl phosphate + H2O <=> Benzoate + Orthophosphate (R01421, EC 3.6.1.7). Catalysed by acylphosphatase: 117631710.
D-Glucuronate <=> D-Glucuronate 1-phosphate. ATP + D-Glucuronate <=> ADP + D-Glucuronate 1-phosphate (R01476, EC 2.7.1.43). Catalysed by glucuronokinase: 117621194.
D-Glucuronate 1-phosphate <=> UDP-glucuronate. UTP + D-Glucuronate 1-phosphate <=> Diphosphate + UDP-glucuronate (R01381, EC 2.7.7.64). Catalysed by UDP-sugar pyrophosphorylase: 117614229.
Pyridoxine <=> Pyridoxal. Pyridoxine + NADP+ <=> Pyridoxal + NADPH + H+ (R01708, EC 1.1.1.65). Catalysed by pyridoxine 4-dehydrogenase: 117617845.
Pyridoxamine <=> Pyridoxal. Pyridoxamine + H2O + Oxygen <=> Pyridoxal + Ammonia + Hydrogen peroxide (R01710, EC 1.4.3.5). Catalysed by pyridoxamine 5'-phosphate oxidase: 117617586; pyridoxal 5'-phosphate synthase / NAD(P)H-hydrate epimerase: 117615065.
Pyridoxine <=> Pyridoxal. Pyridoxine + Oxygen <=> Pyridoxal + Hydrogen peroxide (R01711, EC 1.4.3.5). Catalysed by pyridoxamine 5'-phosphate oxidase: 117617586; pyridoxal 5'-phosphate synthase / NAD(P)H-hydrate epimerase: 117615065.
L-Homoserine <=> O-Phospho-L-homoserine. ATP + L-Homoserine <=> ADP + O-Phospho-L-homoserine (R01771, EC 2.7.1.39). Catalysed by homoserine kinase: 117636774, 117637331.
O-Phospho-L-homoserine <=> L-Threonine. O-Phospho-L-homoserine + H2O <=> L-Threonine + Orthophosphate (R01466, EC 4.2.3.1). Catalysed by threonine synthase: 117620851.
L-Threonine <=> Glycine. L-Threonine <=> Glycine + Acetaldehyde (R00751, EC 4.1.2.48). Catalysed by threonine aldolase: 117631292.
L-Homoserine <=> L-Aspartate 4-semialdehyde. L-Homoserine + NAD+ <=> L-Aspartate 4-semialdehyde + NADH + H+ (R01773, EC 1.1.1.3). Catalysed by bifunctional aspartokinase / homoserine dehydrogenase 1: 117627645, 117637681.
L-Homoserine <=> L-Aspartate 4-semialdehyde. L-Homoserine + NADP+ <=> L-Aspartate 4-semialdehyde + NADPH + H+ (R01775, EC 1.1.1.3). Catalysed by bifunctional aspartokinase / homoserine dehydrogenase 1: 117627645, 117637681.
Pectin <=> Pectate. Pectin + n H2O <=> n Methanol + Pectate (R02362, EC 3.1.1.11). Catalysed by pectinesterase: 117612541, 117612542, 117614847, 117614882, 117618007, 117618016, 117618023, 117618345, 117618519, 117618867, 117618998, 117618999, 117619106, 117619484, 117619541, 117620840, 117620932, 117621595, 117621804, 117622936, 117623520, 117625503, 117625540, 117625548, 117625733, 117630372, 117630386, 117630594, 117630620, 117631145, 117631861, 117632255, 117633803, 117634009, 117634537, 117634983, 117635749, 117635775, 117637273, 117637911, 117638781.
Pectate <=> Digalacturonate. Pectate + H2O <=> Digalacturonate + Pectate (R02360, EC 3.2.1.15). Catalysed by polygalacturonase: 117618516, 117619284, 117619292, 117622806, 117624503, 117625226, 117625227, 117625923, 117625945, 117630316, 117630317, 117632144, 117634580, 117634860, 117634871, 117634971, 117635134, 117635226, 117635260, 117635326, 117635618, 117636888.
Digalacturonate <=> D-Galacturonate. Digalacturonate + H2O <=> 2 D-Galacturonate (R07413, EC 3.2.1.67). Catalysed by galacturan 1,4-alpha-galacturonidase: 117612515, 117612517, 117613015, 117613330, 117613512, 117613943, 117614109, 117614593, 117617287, 117619353, 117619373, 117619384, 117619404, 117619479, 117620980, 117620981, 117620983, 117620984, 117620985, 117620986, 117621827, 117621916, 117621917, 117622657, 117623892, 117623893, 117625275, 117625459, 117626519, 117636940.
Pectate <=> 4-(4-Deoxy-alpha-D-gluc-4-enuronosyl)-D-galacturonate. Pectate <=> 4-(4-Deoxy-alpha-D-gluc-4-enuronosyl)-D-galacturonate + Pectate (R02361, EC 4.2.2.2). Catalysed by pectate lyase: 117615007, 117615125, 117615422, 117615894, 117616200, 117617250, 117617635, 117620540, 117621137, 117622781, 117625511, 117626322, 117626988, 117627013, 117627657, 117628692, 117632284, 117635275, 117637229.
(S)-Lactate <=> Pyruvate. (S)-Lactate + NAD+ <=> Pyruvate + NADH + H+ (R00703, EC 1.1.1.27). Catalysed by L-lactate dehydrogenase: 117616001, 117629346.
6-Hydroxyhexanoic acid <=> Adipate semialdehyde. 6-Hydroxyhexanoic acid + NADP+ <=> Adipate semialdehyde + NADPH + H+ (R05231, EC 1.1.1.2). Catalysed by alcohol dehydrogenase (NADP+): 117630955, 117631179, 117631180, 117631183, 117631821, 117634812.
LL-2,6-Diaminoheptanedioate <=> meso-2,6-Diaminoheptanedioate (R02735, EC 5.1.1.7). Catalysed by diaminopimelate epimerase: 117632491.
meso-2,6-Diaminoheptanedioate <=> L-Lysine. meso-2,6-Diaminoheptanedioate <=> L-Lysine + CO2 (R00451, EC 4.1.1.20). Catalysed by diaminopimelate decarboxylase: 117637792, 117637797.
3-Hydroxy-3-(4-methylpent-3-en-1-yl)glutaryl-CoA <=> 7-Methyl-3-oxo-6-octenoyl-CoA. 3-Hydroxy-3-(4-methylpent-3-en-1-yl)glutaryl-CoA <=> 7-Methyl-3-oxo-6-octenoyl-CoA + Acetate (R08090, EC 4.1.3.4). Catalysed by hydroxymethylglutaryl-CoA lyase: 117626618, 117635924.
(2E)-5-Methylhexa-2,4-dienoyl-CoA <=> 3-Hydroxy-5-methylhex-4-enoyl-CoA. (2E)-5-Methylhexa-2,4-dienoyl-CoA + H2O <=> 3-Hydroxy-5-methylhex-4-enoyl-CoA (R08093, EC 4.2.1.17). Catalysed by enoyl-CoA hydratase: 117616290.
O-Phospho-L-serine <=> 3-Phosphonooxypyruvate. O-Phospho-L-serine + 2-Oxoglutarate <=> 3-Phosphonooxypyruvate + L-Glutamate (R04173, EC 2.6.1.52). Catalysed by phosphoserine aminotransferase: 117633877.
2,3,4,5-Tetrahydrodipicolinate <=> (2S,4S)-4-Hydroxy-2,3,4,5-tetrahydrodipicolinate. 2,3,4,5-Tetrahydrodipicolinate + NAD+ + H2O <=> (2S,4S)-4-Hydroxy-2,3,4,5-tetrahydrodipicolinate + NADH + H+ (R04198, EC 1.17.1.8). Catalysed by 4-hydroxy-tetrahydrodipicolinate reductase: 117631425, 117634500.
2,3,4,5-Tetrahydrodipicolinate <=> (2S,4S)-4-Hydroxy-2,3,4,5-tetrahydrodipicolinate. 2,3,4,5-Tetrahydrodipicolinate + NADP+ + H2O <=> (2S,4S)-4-Hydroxy-2,3,4,5-tetrahydrodipicolinate + NADPH + H+ (R04199, EC 1.17.1.8). Catalysed by 4-hydroxy-tetrahydrodipicolinate reductase: 117631425, 117634500.
Protoanemonin <=> cis-Acetylacrylate. Protoanemonin + H2O <=> cis-Acetylacrylate (R05510, EC 3.1.1.45). Catalysed by carboxymethylenebutenolidase: 117614076, 117614785, 117621179.
cis-4-Carboxymethylenebut-2-en-4-olide <=> 2-Maleylacetate. cis-4-Carboxymethylenebut-2-en-4-olide + H2O <=> 2-Maleylacetate (R03893, EC 3.1.1.45). Catalysed by carboxymethylenebutenolidase: 117614076, 117614785, 117621179.
Chloroacetaldehyde <=> Chloroacetic acid. Chloroacetaldehyde + NAD+ + H2O <=> Chloroacetic acid + NADH + H+ (R05286, EC 1.2.1.3). Catalysed by aldehyde dehydrogenase (NAD+): 117615857, 117621190, 117625871, 117628407, 117630060, 117633525.
trans-3-Chloro-2-propene-1-ol <=> trans-3-Chloroallyl aldehyde. trans-3-Chloro-2-propene-1-ol + NAD+ <=> trans-3-Chloroallyl aldehyde + NADH + H+ (R05233, EC 1.1.1.1). Catalysed by alcohol dehydrogenase: 117627483, 117627849; S-(hydroxymethyl)glutathione dehydrogenase / alcohol dehydrogenase: 117618476, 117636152, 117636442, 117636594.
trans-3-Chloroallyl aldehyde <=> trans-3-Chloroacrylic acid. trans-3-Chloroallyl aldehyde + H2O <=> trans-3-Chloroacrylic acid + 2 H+ (R05237, EC 1.2.1.3). Catalysed by aldehyde dehydrogenase (NAD+): 117615857, 117621190, 117625871, 117628407, 117630060, 117633525.
cis-3-Chloro-2-propene-1-ol <=> cis-3-Chloroallyl aldehyde. cis-3-Chloro-2-propene-1-ol + NAD+ <=> cis-3-Chloroallyl aldehyde + NADH + H+ (R05234, EC 1.1.1.1). Catalysed by alcohol dehydrogenase: 117627483, 117627849; S-(hydroxymethyl)glutathione dehydrogenase / alcohol dehydrogenase: 117618476, 117636152, 117636442, 117636594.
cis-3-Chloroallyl aldehyde <=> cis-3-Chloroacrylic acid. cis-3-Chloroallyl aldehyde + H2O <=> cis-3-Chloroacrylic acid + 2 H+ (R05238, EC 1.2.1.3). Catalysed by aldehyde dehydrogenase (NAD+): 117615857, 117621190, 117625871, 117628407, 117630060, 117633525.
cis-2-Chloro-4-carboxymethylenebut-2-en-1,4-olide <=> 2-Chloromaleylacetate. cis-2-Chloro-4-carboxymethylenebut-2-en-1,4-olide + H2O <=> 2-Chloromaleylacetate (R05511, EC 3.1.1.45). Catalysed by carboxymethylenebutenolidase: 117614076, 117614785, 117621179.
trans-4-Carboxymethylenebut-2-en-4-olide <=> 2-Maleylacetate. trans-4-Carboxymethylenebut-2-en-4-olide + H2O <=> 2-Maleylacetate (R06838, EC 3.1.1.45). Catalysed by carboxymethylenebutenolidase: 117614076, 117614785, 117621179.
2,5-Dichloro-carboxymethylenebut-2-en-4-olide <=> 2,5-Dichloro-4-oxohex-2-enedioate. 2,5-Dichloro-carboxymethylenebut-2-en-4-olide + H2O <=> 2,5-Dichloro-4-oxohex-2-enedioate (R06835, EC 3.1.1.45). Catalysed by carboxymethylenebutenolidase: 117614076, 117614785, 117621179.
1-Hydroxymethylnaphthalene <=> 1-Naphthaldehyde. 1-Hydroxymethylnaphthalene + NAD+ <=> 1-Naphthaldehyde + NADH + H+ (R06917, EC 1.1.1.1). Catalysed by alcohol dehydrogenase: 117627483, 117627849; S-(hydroxymethyl)glutathione dehydrogenase / alcohol dehydrogenase: 117618476, 117636152, 117636442, 117636594.
(2-Naphthyl)methanol <=> 2-Naphthaldehyde. (2-Naphthyl)methanol + NAD+ <=> 2-Naphthaldehyde + NADH + H+ (R06927, EC 1.1.1.1). Catalysed by alcohol dehydrogenase: 117627483, 117627849; S-(hydroxymethyl)glutathione dehydrogenase / alcohol dehydrogenase: 117618476, 117636152, 117636442, 117636594.
2-Phenylacetamide <=> Phenylacetic acid. 2-Phenylacetamide + H2O <=> Phenylacetic acid + Ammonia (R02540, EC 3.5.1.4). Catalysed by amidase: 117632168, 117637387, 117637400, 117638778.
Benzamide <=> Benzoate. Benzamide + H2O <=> Benzoate + Ammonia (R05590, EC 3.5.1.4). Catalysed by amidase: 117632168, 117637387, 117637400, 117638778.
5-Fluoromuconolactone <=> 2-Maleylacetate. 5-Fluoromuconolactone + H2O <=> 2-Maleylacetate + Hydrofluoric acid (R08120, EC 3.1.1.45). Catalysed by carboxymethylenebutenolidase: 117614076, 117614785, 117621179.
4-Fluoromuconolactone <=> 2-Maleylacetate. 4-Fluoromuconolactone + H2O <=> 2-Maleylacetate + Hydrofluoric acid (R08121, EC 3.1.1.45). Catalysed by carboxymethylenebutenolidase: 117614076, 117614785, 117621179.
2,3,5-Trichlorodienelactone <=> 2,3,5-Trichloromaleylacetate. 2,3,5-Trichlorodienelactone + H2O <=> 2,3,5-Trichloromaleylacetate (R09136, EC 3.1.1.45). Catalysed by carboxymethylenebutenolidase: 117614076, 117614785, 117621179.
3-Chloro-2-methyldienelactone <=> 3-Chloro-2-methylmaleylacetate. 3-Chloro-2-methyldienelactone + H2O <=> 3-Chloro-2-methylmaleylacetate (R09220, EC 3.1.1.45). Catalysed by carboxymethylenebutenolidase: 117614076, 117614785, 117621179.
2-Chloro-5-methyl-cis-dienelactone <=> 2-Chloro-5-methylmaleylacetate. 2-Chloro-5-methyl-cis-dienelactone + H2O <=> 2-Chloro-5-methylmaleylacetate (R09222, EC 3.1.1.45). Catalysed by carboxymethylenebutenolidase: 117614076, 117614785, 117621179.
(R)-Lactate <=> Methylglyoxal. (R)-Lactate <=> Methylglyoxal + H2O (R09796, EC 4.2.1.130). Catalysed by D-lactate dehydratase: 117621064, 117621301, 117621302, 117621303, 117621305, 117621306, 117621307.

[Other genes on the map]
117623458: prenylcysteine alpha-carboxyl methylesterase [K15889; EC 3.1.1.-]
117637407: prenylcysteine alpha-carboxyl methylesterase [K15889; EC 3.1.1.-]

The pathway described above: Microbial metabolism in diverse environments - Prunus dulcis (almond)
KEGG pathway pdul01120

[Modules complete in this genome]
Pentose phosphate pathway (Pentose phosphate cycle) (M00004)
Pentose phosphate pathway, oxidative phase, glucose-6P => ribulose-5P (M00006)
Pentose phosphate pathway, non-oxidative phase, fructose-6P => ribose-5P (M00007)
C4-dicarboxylic acid cycle, phosphoenolpyruvate carboxykinase type (M00170)
C4-dicarboxylic acid cycle, NAD - malic enzyme type (M00171)
C4-dicarboxylic acid cycle, NADP - malic enzyme type (M00172)
Assimilatory nitrate reduction, nitrate => ammonia (M00531)
CAM (Crassulacean acid metabolism), dark (M00168)
Reductive pentose phosphate cycle (Calvin cycle) (M00165)
CAM (Crassulacean acid metabolism), light (M00169)
